Cardiolipin Biosynthesis CL(15:0/a-21:0/24:0/a-25:0) (SMP0663336)

Organism: Rattus norvegicus
Category: Metabolite Pathway / Metabolic
Propagated by homology from SMP0222823

Description
Cardiolipin (CL) is an important component of the inner mitochondrial membrane where it constitutes about 20% of the total lipid composition. It is essential for the optimal function of numerous enzymes that are involved in mitochondrial energy metabolism (Wikipedia). Cardiolipin biosynthesis occurs mainly in the mitochondria, but there also exists an alternative synthesis route for CDP-diacylglycerol that takes place in the endoplasmic reticulum. This second route may supplement this pathway. All membrane-localized enzymes are coloured dark green in the image. First, dihydroxyacetone phosphate (or glycerone phosphate) from glycolysis is used by the cytosolic enzyme glycerol-3-phosphate dehydrogenase [NAD(+)] to synthesize sn-glycerol 3-phosphate. Second, the mitochondrial outer membrane enzyme glycerol-3-phosphate acyltransferase esterifies an acyl-group to the sn-1 position of sn-glycerol 3-phosphate to form 1-acyl-sn-glycerol 3-phosphate (lysophosphatidic acid or LPA). Third, the enzyme 1-acyl-sn-glycerol-3-phosphate acyltransferase converts LPA into phosphatidic acid (PA or 1,2-diacyl-sn-glycerol 3-phosphate) by esterifying an acyl-group to the sn-2 position of the glycerol backbone. PA is then transferred to the inner mitochondrial membrane to continue cardiolipin synthesis. Fourth, magnesium-dependent phosphatidate cytidylyltransferase catalyzes the conversion of PA into CDP-diacylglycerol. Fifth, CDP-diacylglycerol--glycerol-3-phosphate 3-phosphatidyltransferase synthesizes phosphatidylglycerophosphate (PGP). Sixth, phosphatidylglycerophosphatase and protein-tyrosine phosphatase dephosphorylates PGP to form phosphatidylglycerol (PG). Last, cardiolipin synthase catalyzes the synthesis of cardiolipin by transferring a phosphatidyl group from a second CDP-diacylglycerol to PG. It requires a divalent metal cation cofactor.

References
PMID 15057822, PMID 22673903, PMID 15489334, PMID 15632090